Histidine metabolism in Verminephrobacter eiseniae
Subsystem of 364317.0 (lanl/friendlyNets), a genome-scale metabolic model of Verminephrobacter eiseniae. It holds 16 reactions and 30 genes.
The model file names no subsystems; reactions are grouped by the subsystem or pathway that their identifiers have in BiGG, VMH, KEGG or MetaCyc, so a group may be only a fragment of its pathway.

- L-histidinol-phosphate + 2-Oxoglutarate ⇌ imidazole acetol-phosphate + L-Glutamate in the cytosol. 5-Amino-2-oxopentanoate:2-oxoglutarate aminotransferase (EC 2.6.1.9), encoded by WP_265311061.1.
- H2O + N-Formyl-L-glutamate ⇌ L-Glutamate + Formate in the cytosol. N-Formyl-L-glutamate amidohydrolase (EC 3.5.1.68), encoded by WP_265304929.1 or WP_265303839.1 or WP_265305070.1.
- PRPP + ATP → Phosphoribosyl-ATP + PPi + H+ in the cytosol. 1-(5-phospho-D-ribosyl)-ATP:diphosphate phospho-alpha-D-ribosyl-transferase (EC 2.4.2.17), encoded by WP_265302260.1 or WP_265298598.1.
- H2O + Phosphoribosyl-ATP → PPi + 2 H+ + Phosphoribosyl-AMP in the cytosol. Phosphoribosyl-ATP pyrophosphohydrolase (EC 3.6.1.31), encoded by WP_265300727.1.
- Phosphoribosyl-AMP + H2O ⇌ phosphoribosylformiminoaicar-phosphate in the cytosol. 1-(5-phospho-D-ribosyl)-AMP 1,6-hydrolase (EC 3.5.4.19), encoded by WP_198138011.1.
- H+ + phosphoribosylformiminoaicar-phosphate ⇌ phosphoribulosylformimino-AICAR-phosphate in the cytosol. N-(5'-Phospho-D-ribosylformimino)-5-amino-1- (5''-phospho-D-ribosyl)-4-imidazolecarboxamide ketol-isomerase (EC 5.3.1.16), encoded by WP_011812066.1.
- L-Glutamine + phosphoribulosylformimino-AICAR-phosphate → D-erythro-imidazol-glycerol-phosphate + AICAR + L-Glutamate + 2 H+ in the cytosol. Imidazole-glycerol-3-phosphate synthase (EC 2.4.2.-, 4.1.3.-, 4.3.2.10), encoded by WP_265307064.1 or WP_265307063.1 or WP_265304094.1 or WP_265304093.1.
- D-erythro-imidazol-glycerol-phosphate → H2O + imidazole acetol-phosphate in the cytosol. D-erythro-1-(Imidazol-4-yl)glycerol 3-phosphate hydro-lyase (EC 4.2.1.19), encoded by WP_265304095.1.
- H2O + L-histidinol-phosphate → L-Histidinol + Phosphate in the cytosol. L-Histidinol-phosphate phosphohydrolase (EC 3.1.3.15), encoded by WP_265303070.1.
- NAD + L-Histidinol ⇌ L-Histidinal + NADH + H+ in the cytosol. L-Histidinol:NAD+ oxidoreductase (EC 1.1.1.23), encoded by WP_265306719.1.
- H2O + NAD + L-Histidinal → NADH + 2 H+ + L-Histidine in the cytosol. L-Histidinal:NAD+ oxidoreductase (EC 1.1.1.23), encoded by WP_265306719.1.
- L-Histidine → Urocanate + NH3 in the cytosol. L-histidine ammonia-lyase (urocanate-forming) (EC 4.3.1.3), encoded by WP_265304925.1.
- H+ + 4-Imidazolone-5-propanoate ⇌ H2O + Urocanate in the cytosol. 4,5-Dihydro-4-oxo-5-imidazolepropanoate hydro-lyase (EC 4.2.1.49), encoded by WP_265304926.1.
- 4-Imidazolone-5-propanoate + H2O + H+ → N-Formimino-L-glutamate in the cytosol. 4-imidazolone-5-propanoate amidohydrolase (EC 3.5.2.7), encoded by WP_265304927.1.
- N-Formimino-L-glutamate + H2O ⇌ N-Formyl-L-glutamate + NH3 in the cytosol. N-Formimino-L-glutamate iminohydrolase (EC 3.5.3.13), encoded by WP_265304928.1.
- Imidazole acetaldehyde + H2O + NAD → 4-Imidazoleacetate + NADH + 2 H+ in the cytosol. Imidazole acetaldehyde:NAD+ oxidoreductase (EC 1.2.1.3), encoded by WP_265300108.1 or WP_265304023.1 or WP_265304892.1 or WP_265307516.1 or WP_265307396.1 or WP_265304503.1 or WP_265304831.1 or WP_265307419.1 or WP_265297744.1 or WP_265304834.1.